Latilactobacillus_curvatus_ELA214117_testmultiplegenomes (TheMEMOLab/SalmonMicrobialGenomeAtlas_SMGA): Nicotinate and nicotinamide metabolism
Organism: Latilactobacillus curvatus
7 reactions and 5 genes.
The model file names no subsystems; reactions are grouped by the subsystem or pathway that their identifiers have in BiGG, VMH, KEGG or MetaCyc, so a group may be only a fragment of its pathway.

1. ATP NAD plus 2 phosphotransferase (R_rxn00077), EC 2.7.1.23
   ATP + NAD+ <=> ADP + H+ + NADP+  (cytosol)
   Genes: Latilactobacillus_curvatus_ELA214117__testmultiplegenomes.RAST.CDS.1136

2. ATP nicotinamide nucleotide adenylyltransferase (R_rxn00105), EC 2.7.7.1, 2.7.7.18
   ATP + NMN => Diphosphate + NAD+  (cytosol)
   Genes: Latilactobacillus_curvatus_ELA214117__testmultiplegenomes.RAST.CDS.472

3. Nicotinamide amidohydrolase (R_rxn00938), EC 3.5.1.19, 3.5.1.4
   H2O + Nicotinamide => Ammonium + Nicotinate  (cytosol)
   Genes: Latilactobacillus_curvatus_ELA214117__testmultiplegenomes.RAST.CDS.944

4. Nicotinate D ribonucleotide diphosphate phosphoribosyltransferase (R_rxn01265), EC 2.4.2.11
   Diphosphate + Nicotinate D-ribonucleotide <=> 5-Phospho-alpha-D-ribose 1-diphosphate + Nicotinate  (cytosol)
   Genes: Latilactobacillus_curvatus_ELA214117__testmultiplegenomes.RAST.CDS.1207

5. nicotinic acid mononucleotide pyrophosphorylase (R_rxn08981), EC 2.4.2.11, 6.3.4.21
   ATP + H2O + 5-Phospho-alpha-D-ribose 1-diphosphate + Nicotinate => ADP + Phosphate + H+ + Diphosphate + Nicotinate D-ribonucleotide  (cytosol)
   Genes: Latilactobacillus_curvatus_ELA214117__testmultiplegenomes.RAST.CDS.1207

6. ATP nicotinamide nucleotide adenylyltransferase (R_rxn02155), EC 2.7.7.1, 2.7.7.18
   ATP + Nicotinate D-ribonucleotide <=> Diphosphate + Deamino-NAD+  (cytosol)
   Genes: Latilactobacillus_curvatus_ELA214117__testmultiplegenomes.RAST.CDS.472

7. deamido NAD plus ammonia ligase AMP forming (R_rxn00138), EC 6.3.1.5, 6.3.5.1
   ATP + Ammonium + Deamino-NAD+ => 2 H+ + Diphosphate + NAD+ + AMP  (cytosol)
   Genes: Latilactobacillus_curvatus_ELA214117__testmultiplegenomes.RAST.CDS.1206